ModelinRefCondition_4hpro_LT (SystemsBioinformatics/cbmpy): Pyruvate metabolism
Organism: an organism or community that the file does not name
5 reactions.
The model file names no subsystems; reactions are grouped by the subsystem or pathway that their identifiers have in BiGG, VMH, KEGG or MetaCyc, so a group may be only a fragment of its pathway.

1. D-Lactaldehyde_NAD+ oxidoreductase (glutathione-formylating)
   Nicotinamide adenine dinucleotide + Reduced glutathione + D-Lactaldehyde <=> H+ + Nicotinamide adenine dinucleotide - reduced + (R)-S-Lactoylglutathione  (cytosol)

2. D-lactate dehydrogenase, EC 1.1.1.28
   Nicotinamide adenine dinucleotide + D-Lactate <=> H+ + Nicotinamide adenine dinucleotide - reduced + Pyruvate  (cytosol)

3. acetate kinase, EC 2.7.2.1, 2.7.2.15
   ATP + Acetate <=> ADP + Acetyl phosphate  (cytosol)

4. phosphotransacetylase, EC 2.3.1.8
   Acetyl-CoA + Phosphate <=> Coenzyme A + Acetyl phosphate  (cytosol)

5. acetyl-CoA synthetase, EC 6.2.1.1
   ATP + Coenzyme A + Acetate => Diphosphate + Acetyl-CoA + AMP  (cytosol)